Results_151012_ethanol_0.25_iMM904_NADcorrected_1127_FTHFLm_YPEtoh_g_m_n_c (tlawrence3/Tasmanian-Devil): Arginine and proline metabolism
Organism: Saccharomyces cerevisiae S288C
10 reactions and 12 genes.
The model file names no subsystems; reactions are grouped by the subsystem or pathway that their identifiers have in BiGG, VMH, KEGG or MetaCyc, so a group may be only a fragment of its pathway.

1. 4-aminobutyrate transaminase, EC 2.6.1.19
   4_Aminobutanoate + 2_Oxoglutarate -> L_Glutamate + Succinic_semialdehyde  (cytosol)
   Genes: UGA1 [YGR019W]

2. Succinate-semialdehyde dehydrogenase (NADP), EC 1.2.1.16, 1.2.1.79
   Succinic_semialdehyde -> Succinate  (cytosol)
   Genes: UGA2 [YBR006W]

3. Acteylornithine transaminase  irreversible  mitochondrial, EC 2.6.1.11
   N Acetyl L glutamate 5 semialdehyde + L_Glutamate -> N2 Acetyl L ornithine + 2_Oxoglutarate  (mitochondrion)
   Genes: ARG8 [YOL140W]

4. Ornithine transacetylase  irreversible  mitochondrial, EC 2.3.1.35
   N2 Acetyl L ornithine + L_Glutamate -> N Acetyl L glutamate + Ornithine  (mitochondrion)
   Genes: ARG7 [YMR062C]

5. Acetylglutamate kinase  mitochondrial, EC 2.7.2.8
   N Acetyl L glutamate -> N Acetyl L glutamyl 5 phosphate  (mitochondrion)
   Genes: ARG56 [YER069W]

6. Argininosuccinate lyase, EC 4.3.2.1
   N omega L Arginino succinate <-> L_Arginine + Fumarate  (cytosol)
   Genes: ARG4 [YHR018C]

7. Carbamoyl-phosphate synthase (glutamine-hydrolysing), EC 6.3.5.5
   L_Glutamine + Bicarbonate -> Carbamoyl_phosphate + L_Glutamate  (cytosol)
   Genes: (CPA2 [YJR109C] and CPA1 [YOR303W]) or URA2 [YJL130C]

8. Ornithine transaminase, EC 2.6.1.13
   2_Oxoglutarate + Ornithine -> L Glutamate 5 semialdehyde + L_Glutamate  (cytosol)
   Genes: CAR2 [YLR438W]

9. Pyrroline-5-carboxylate reductase, EC 1.5.1.2
   1 Pyrroline 5 carboxylate -> L_Proline  (cytosol)
   Genes: PRO3 [YER023W]

10. Proline oxidase  NAD   mitochondrial, EC 1.5.1.2, 1.5.99.8
   L_Proline -> 1 Pyrroline 5 carboxylate  (mitochondrion)
   Genes: PUT1 [YLR142W]

Genes: UGA1, ARG56, ARG8, ARG4, CPA2, CPA1, URA2, CAR2, ARG7, PRO3, PUT1, UGA2